One subsystem of carve_LBmedium_gram_Btheta (inestm28/BioinformaticsDissertation2022), a genome-scale metabolic model of an organism or community that the file does not name: 5 reactions and 4 genes.
The model file names no subsystems; reactions are grouped by the subsystem or pathway that their identifiers have in BiGG, VMH, KEGG or MetaCyc, so a group may be only a fragment of its pathway.

1. Acetolactate synthase, EC 2.2.1.6
   H+ + Pyruvate + Thiamine diphosphate -> CO2 + Hydroxy ethyl Thiamin diphosphate  (cytosol)
   Genes: WP_008766152.1

2. FADH2 dehydrogenase (menaquinone 7 as acceptor)
   FADH2 + Menaquinone 7 -> FAD + Menaquinol 7  (cytosol)
   Genes: WP_011107670.1

3. Isocitrate:NADP+ oxidoreductase (decarboxylating)
   Isocitrate + NADP+ <-> H+ + NADPH + Oxalosuccinate  (cytosol)
   Genes: WP_011108123.1

4. Oxalosuccinate carboxy-lyase (2-oxoglutarate-forming)
   H+ + Oxalosuccinate -> 2-Oxoglutarate + CO2  (cytosol)
   Genes: WP_011108123.1

5. Phosphofructokinase (s7p)
   ATP + Sedoheptulose 7-phosphate -> ADP + Sedoheptulose 1,7-bisphosphate + H+  (cytosol)
   Genes: WP_008761048.1

Genes: WP_008766152.1, WP_011107670.1, WP_011108123.1, WP_008761048.1

Subsystem: Energy Production and Conversion